sulfolactate degradation III in an organism or community that the file does not name
Subsystem of GCA_000156175.1 (dienerlab/2026_strain_course), a genome-scale metabolic model of an organism or community that the file does not name. It holds 7 reactions and 1 gene.

1. L-Aspartate:2-oxoglutarate aminotransferase (rxn00260_c0), EC 2.6.1.1, 2.6.1.57, 2.6.1.27
   2-Oxoglutarate + L-Aspartate ⇌ Oxaloacetate + L-Glutamate  (cytosol)
   Genes: GG692711_1_12

2. L-Phenylalanine:2-oxoglutarate aminotransferase (rxn00493_c0), EC 2.6.1.1, 2.6.1.57, 2.6.1.27
   2-Oxoglutarate + L-Phenylalanine ⇌ L-Glutamate + Phenylpyruvate  (cytosol)
   Genes: GG692711_1_12

3. L-Tyrosine:2-oxoglutarate aminotransferase (rxn00527_c0), EC 2.6.1.1, 2.6.1.57, 2.6.1.27
   2-Oxoglutarate + L-Tyrosine ⇌ L-Glutamate + p-hydroxyphenylpyruvate  (cytosol)
   Genes: GG692711_1_12

4. L-Cysteine:2-oxoglutarate aminotransferase (rxn00647_c0), EC 2.6.1.1, 2.6.1.57, 2.6.1.27
   2-Oxoglutarate + L-Cysteine ⇌ L-Glutamate + Mercaptopyruvate  (cytosol)
   Genes: GG692711_1_12

5. L-Cysteate:2-oxoglutarate aminotransferase (rxn01757_c0), EC 2.6.1.1, 2.6.1.57, 2.6.1.27
   2-Oxoglutarate + L-Cysteate ⇌ L-Glutamate + 3-Sulfopyruvate  (cytosol)
   Genes: GG692711_1_12

6. 3-Sulfino-L-alanine:2-oxoglutarate aminotransferase (rxn01906_c0), EC 2.6.1.1, 2.6.1.57, 2.6.1.27
   2-Oxoglutarate + 3-Sulfinoalanine ⇌ L-Glutamate + 3-Sulfinopyruvate  (cytosol)
   Genes: GG692711_1_12

7. L-erythro-4-Hydroxyglutamate:2-oxoglutarate aminotransferase (rxn15507_c0), EC 2.6.1.1, 2.6.1.57, 2.6.1.27
   2-Oxoglutarate + (2S,4R)-2-amino-4-hydroxypentanedioate ⇌ L-Glutamate + (2R)-2-hydroxy-4-oxopentanedioate  (cytosol)
   Genes: GG692711_1_12